One subsystem of 1167 (emmaatlls/git_repository_emma), a genome-scale metabolic model of an organism or community that the file does not name: 3 reactions and 7 genes.
The model file names no subsystems; reactions are grouped by the subsystem or pathway that their identifiers have in BiGG, VMH, KEGG or MetaCyc, so a group may be only a fragment of its pathway.

reaction | equation | compartment | EC | gene rule | PMID
B-ketoacyl synthetase (octadecanoate) | Acetyl-CoA + 23 H+ + 8 Malonyl CoA + 16 NADPH => 8 CO2 + 9 CoA + 7 H2O + 16 NADP+ + Octadecanoate (n-C18:0) | cytosol | 2.3.1.41 | (BDLOJB_01721 and BDLOJB_02633 and BDLOJB_03252 and BDLOJB_04902) or (BDLOJB_01595 and BDLOJB_02566 and BDLOJB_02633 and BDLOJB_03252 and BDLOJB_04209 and BDLOJB_04902) | -
B-ketoacyl synthetase (n-C18:1) | Acetyl-CoA + 22 H+ + 8 Malonyl CoA + 15 NADPH => 8 CO2 + 9 CoA + 7 H2O + 15 NADP+ + Octadecenoate (n-C18:1) | cytosol | - | (BDLOJB_01721 and BDLOJB_02633 and BDLOJB_03252 and BDLOJB_04902) or (BDLOJB_01595 and BDLOJB_02566 and BDLOJB_02633 and BDLOJB_03252 and BDLOJB_04209 and BDLOJB_04902) | -
B-ketoacyl synthetase (n-C16:1) | Acetyl-CoA + 19 H+ + 7 Malonyl CoA + 13 NADPH => 7 CO2 + 8 CoA + 6 H2O + Hexadecenoate (n-C16:1) + 13 NADP+ | cytosol | - | (BDLOJB_01721 and BDLOJB_02633 and BDLOJB_03252 and BDLOJB_04902) or (BDLOJB_01595 and BDLOJB_02566 and BDLOJB_02633 and BDLOJB_03252 and BDLOJB_04209 and BDLOJB_04902) | -

Genes: BDLOJB_01721, BDLOJB_02633, BDLOJB_03252, BDLOJB_04902, BDLOJB_01595, BDLOJB_02566, BDLOJB_04209

Subsystem: Fatty acid synthesis